Geraniol degradation in Bacillus pseudofirmus (strain OF4)
Subsystem of Path2Models BMID000000141890, a genome-scale metabolic model of Bacillus pseudofirmus (strain OF4). It holds 4 reactions and 3 genes.
The model assigns no subsystems; reactions are grouped by the KEGG pathway of their KEGG reaction, so a group may be only a fragment of its pathway. Arrows are two-way because the pipeline did not curate directions.

- CoA + 5-methyl-3-oxo-4-hexenoyl-CoA ⇌ acetyl-CoA(4-) + 3-methylbut-2-enoyl-CoA in the intracellular. 3-methylcrotonyl-CoA:acetyl-CoA C-acyltransferase (EC 2.3.1.16), encoded by BpOF4_05115.
- CoA + 7-methyl-3-oxooct-6-enoyl-CoA OK ⇌ acetyl-CoA(4-) + 5-methylhex-4-enoyl-CoA in the intracellular. 7-methyl-3-oxo-6-octenoyl-CoA:acetyl-CoA C-acyltransferase (EC 2.3.1.-, 2.3.1.16), encoded by BpOF4_05115.
- FADH2 + (2E)-5-methylhexa-2,4-dienoyl-CoA ⇌ 5-methylhex-4-enoyl-CoA + FAD in the intracellular. R08092 (EC 1.3.99.-), encoded by BpOF4_07050.
- 4 H(+) + acetate + 7-methyl-3-oxooct-6-enoyl-CoA OK ⇌ 4 H(+) + 3-hydroxy-3-(4-methylpent-3-en-1-yl)glutaryl-CoA(5-) in the intracellular. 3-hydroxy-3-(4-methylpent-3-en-1-yl)glutaryl-CoA acetate-lyase (7-methyl-3-oxooct-6-enoyl-CoA-forming) (EC 4.1.3.26, 4.1.3.4), encoded by BpOF4_11300.